Pathway: Metabolic pathways - Xanthobacter dioxanivorans (part 6 of 9)
KEGG pathway xdi01100
Organism: Xanthobacter dioxanivorans (Prokaryotes > Bacteria > Alphaproteobacteria > Xanthobacter)
Genes are placed on KEGG's reference pathway by orthology. The organism may not use every step.

Further reactions
  5-Oxopentanoate <=> Glutarate. 5-Oxopentanoate + NAD+ + H2O <=> Glutarate + NADH + H+ (R02401, EC 1.2.1.20). Catalysed by succinate-semialdehyde dehydrogenase / glutarate-semialdehyde dehydrogenase: EZH22_10850, EZH22_26205, EZH22_27875.
  Glutarate <=> Glutaryl-CoA. Glutarate + Succinyl-CoA <=> Glutaryl-CoA + Succinate (R13035, EC 2.8.3.-). Catalysed by glutaryl-CoA transferase: EZH22_15830, EZH22_17655, EZH22_29680.
  Chorismate <=> Isochorismate (R01717, EC 5.4.4.2). Catalysed by isochorismate synthase: EZH22_22240.
  2-Succinylbenzoyl-CoA <=> 1,4-Dihydroxy-2-naphthoyl-CoA. 2-Succinylbenzoyl-CoA <=> 1,4-Dihydroxy-2-naphthoyl-CoA + H2O (R07263, EC 4.1.3.36). Catalysed by naphthoate synthase: EZH22_12575.
  L-2-Aminoadipate 6-semialdehyde <=> L-2-Aminoadipate (R13037). Catalysed by L-aminoadipate-semialdehyde dehydrogenase: EZH22_17635.
  2-Oxoadipate <=> (R)-2-Hydroxyglutarate. 2-Oxoadipate + Oxygen <=> (R)-2-Hydroxyglutarate + CO2 (R13011, EC 1.13.11.93). Catalysed by 2-oxoadipate dioxygenase/decarboxylase: EZH22_21150.
  D-Ribulose 1,5-bisphosphate <=> 2-Phosphoglycolate + 3-Phospho-D-glycerate. D-Ribulose 1,5-bisphosphate + Oxygen <=> 3-Phospho-D-glycerate + 2-Phosphoglycolate (R03140, EC 4.1.1.39). Catalysed by ribulose-bisphosphate carboxylase large chain: EZH22_07030; ribulose-bisphosphate carboxylase small chain: EZH22_07025.
  2-Phosphoglycolate <=> Glycolate. 2-Phosphoglycolate + H2O <=> Glycolate + Orthophosphate (R01334, EC 3.1.3.18). Catalysed by phosphoglycolate phosphatase: EZH22_09585, gph (EZH22_17265), EZH22_18020.
  Glycolate + Oxygen <=> Glyoxylate + Hydrogen peroxide (R00475, EC 1.1.3.15). Catalysed by glycolate dehydrogenase FAD-linked subunit: EZH22_07170, EZH22_29620; glycolate dehydrogenase FAD-binding subunit: glcE (EZH22_07175), EZH22_29615; glycolate dehydrogenase iron-sulfur subunit: glcF (EZH22_07180), glcF (EZH22_29610).
  Hydroxypyruvate <=> D-Glycerate. D-Glycerate + NADP+ <=> Hydroxypyruvate + NADPH + H+ (R01392, EC 1.1.1.79, 1.1.1.81). Catalysed by glyoxylate/hydroxypyruvate reductase: EZH22_03605, EZH22_09395; hydroxypyruvate reductase: EZH22_10925.
  Demethylmenaquinol <=> Menaquinol. Demethylmenaquinol + S-Adenosyl-L-methionine <=> Menaquinol + S-Adenosyl-L-homocysteine (R09736, EC 2.1.1.163). Catalysed by demethylmenaquinone methyltransferase / 2-methoxy-6-polyprenyl-1,4-benzoquinol methylase: ubiE.
  D-Xylulose <=> D-Xylulose 5-phosphate. ATP + D-Xylulose <=> ADP + D-Xylulose 5-phosphate (R01639, EC 2.7.1.17). Catalysed by xylulokinase: xylB (EZH22_25765).
  Coproporphyrin III <=> Fe-coproporphyrin III. Fe-coproporphyrin III + 2 H+ <=> Coproporphyrin III + Fe2+ (R11329, EC 4.99.1.9). Catalysed by protoporphyrin/coproporphyrin ferrochelatase: EZH22_10885.
  L-Formylkynurenine <=> L-Kynurenine. L-Formylkynurenine + H2O <=> Formate + L-Kynurenine (R01959, EC 3.5.1.9). Catalysed by arylformamidase: EZH22_08000, EZH22_27095.
  (Z)-But-2-ene-1,2,3-tricarboxylate <=> (2S,3R)-3-Hydroxybutane-1,2,3-tricarboxylate. (2S,3R)-3-Hydroxybutane-1,2,3-tricarboxylate <=> (Z)-But-2-ene-1,2,3-tricarboxylate + H2O (R04425, EC 4.2.1.99). Catalysed by aconitate hydratase A / 2-methylisocitrate dehydratase: acnA.
  Oxaloacetate <=> L-Aspartate. L-Aspartate + 2-Oxoglutarate <=> Oxaloacetate + L-Glutamate (R00355, EC 2.6.1.1). Catalysed by aspartate aminotransferase: EZH22_14795.
  CO2 <=> Formylmethanofuran. Formylmethanofuran + 2 Oxidized ferredoxin + H2O <=> Methanofuran + 2 Reduced ferredoxin + CO2 + 2 H+ (R03015, EC 1.2.7.12). Catalysed by formylmethanofuran dehydrogenase subunit A: EZH22_07530; formylmethanofuran dehydrogenase subunit B: EZH22_07535.
  5-Formyl-5,6,7,8-tetrahydromethanopterin <=> 5,10-Methenyltetrahydromethanopterin. 5,10-Methenyltetrahydromethanopterin + H2O <=> 5-Formyl-5,6,7,8-tetrahydromethanopterin + H+ (R03464, EC 3.5.4.27). Catalysed by methenyltetrahydromethanopterin cyclohydrolase: EZH22_07500.
  Glycine <=> 5-Aminolevulinate. Succinyl-CoA + Glycine <=> 5-Aminolevulinate + CoA + CO2 (R00830, EC 2.3.1.37). Catalysed by 5-aminolevulinate synthase: hemA (EZH22_05470).
  Sirohydrochlorin <=> Siroheme. Siroheme + 2 H+ <=> Fe2+ + Sirohydrochlorin (R02864, EC 4.99.1.4). Catalysed by uroporphyrin-III C-methyltransferase / precorrin-2 dehydrogenase / sirohydrochlorin ferrochelatase: cobA.
  N-Acetyl-L-citrulline <=> L-Citrulline. N-Acetyl-L-citrulline + H2O <=> Acetate + L-Citrulline (R09107, EC 3.5.1.16). Catalysed by acetylornithine deacetylase: argE.
  Anthraniloyl-CoA <=> 2-Methylquinolin-4-ol. Anthraniloyl-CoA + 2 Malonyl-CoA <=> 2-Methylquinolin-4-ol + 3 CO2 + 3 CoA (R12049, EC 2.3.1.-). Catalysed by acyl carrier protein: EZH22_16805, EZH22_26990.
  Indoleglycerol phosphate <=> Indole. Indoleglycerol phosphate <=> Indole + D-Glyceraldehyde 3-phosphate (R02340, EC 4.2.1.20). Catalysed by tryptophan synthase alpha chain: EZH22_08300; tryptophan synthase beta chain: trpB.
  Nitrogen <=> Ammonia. 16 ATP + Nitrogen + 8 Reduced ferredoxin + 8 H+ + 16 H2O <=> 16 Orthophosphate + 16 ADP + 8 Oxidized ferredoxin + 2 Ammonia + Hydrogen (R05185, EC 1.18.6.1). Catalysed by nitrogenase molybdenum-iron protein alpha chain: nifD (EZH22_04205); nitrogenase iron protein NifH: nifH (EZH22_03935), nifH (EZH22_04210); nitrogenase molybdenum-iron protein beta chain: nifK (EZH22_04200).
  Acetyl phosphate <=> Acetyl-CoA. Acetyl-CoA + Orthophosphate <=> CoA + Acetyl phosphate (R00230, EC 2.3.1.8). Catalysed by phosphate acetyltransferase: pta (EZH22_02475), EZH22_15700.
  Acetate <=> Acetyl-CoA. ATP + Acetate + CoA <=> AMP + Diphosphate + Acetyl-CoA (R00235, EC 6.2.1.1). Catalysed by acetyl-CoA synthetase: EZH22_02180, EZH22_06350, EZH22_07300, EZH22_12805, EZH22_23955, acs (EZH22_26805), EZH22_28590.
  L-Gulonate <=> L-Gulono-1,4-lactone. L-Gulono-1,4-lactone + H2O <=> L-Gulonate (R02933, EC 3.1.1.17). Catalysed by gluconolactonase: EZH22_15860, EZH22_27865.
  2-Amino-3-carboxymuconate semialdehyde <=> 2-Aminomuconate semialdehyde. 2-Amino-3-carboxymuconate semialdehyde <=> 2-Aminomuconate semialdehyde + CO2 (R04323, EC 4.1.1.45). Catalysed by aminocarboxymuconate-semialdehyde decarboxylase: EZH22_15560, EZH22_19725, EZH22_20065.
  2-Aminomuconate semialdehyde <=> 2-Aminomuconate. 2-Aminomuconate semialdehyde + NAD+ + H2O <=> 2-Aminomuconate + H+ + NADH (R03889, EC 1.2.1.32). Catalysed by aminomuconate-semialdehyde/2-hydroxymuconate-6-semialdehyde dehydrogenase: EZH22_00770.
  Formate + Tetrahydrofolate <=> 10-Formyltetrahydrofolate. Tetrahydrofolate + Formate + ATP <=> ADP + Orthophosphate + 10-Formyltetrahydrofolate (R00943, EC 6.3.4.3). Catalysed by formate--tetrahydrofolate ligase: EZH22_16330.
  5,10-Methylenetetrahydrofolate <=> 5-Methyltetrahydrofolate. 5-Methyltetrahydrofolate + NAD+ <=> 5,10-Methylenetetrahydrofolate + NADH + H+ (R07168, EC 1.5.1.54). Catalysed by methylenetetrahydrofolate reductase (NADH): metF (EZH22_10970).
  L-4-Hydroxyphenylglycine + L-Arginine + L-Serine <=> Nocardicin G. 5 ATP + 3 L-4-Hydroxyphenylglycine + L-Arginine + L-Serine + H2O <=> 5 AMP + 5 Diphosphate + Nocardicin G + L-4-Hydroxyphenylglycyl-L-arginine (R10880). Catalysed by MbtH protein: EZH22_22230.
  Fumarate <=> Succinate. Fumarate + Coenzyme M + Coenzyme B <=> Succinate + Coenzyme M 7-mercaptoheptanoylthreonine-phosphate heterodisulfide (R10660, EC 1.3.4.1). Catalysed by fumarate reductase (CoM/CoB) subunit A: EZH22_13185.
  D-Galactonate <=> 2-Dehydro-3-deoxy-D-galactonate. D-Galactonate <=> 2-Dehydro-3-deoxy-D-galactonate + H2O (R03033, EC 4.2.1.6). Catalysed by galactonate dehydratase: EZH22_19735.
  L-Tryptophan <=> Tryptamine. L-Tryptophan <=> Tryptamine + CO2 (R00685, EC 4.1.1.105, 4.1.1.28). Catalysed by aromatic-L-amino-acid/L-tryptophan decarboxylase: EZH22_04290.
  2-trans,6-trans-Farnesal <=> Farnesoic acid. 2-trans,6-trans-Farnesal + NAD+ + H2O <=> Farnesoic acid + NADH + H+ (R08146, EC 1.2.1.3). Catalysed by aldehyde dehydrogenase (NAD+): EZH22_02395, EZH22_05690, EZH22_12880, EZH22_29650.
  5,6-Dihydrouracil <=> 3-Ureidopropionate. 5,6-Dihydrouracil + H2O <=> 3-Ureidopropionate (R02269, EC 3.5.2.2). Catalysed by dihydropyrimidinase: hydA (EZH22_21745).
  (R)-5,6-Dihydrothymine <=> (R)-3-Ureidoisobutyrate. (R)-5,6-Dihydrothymine + H2O <=> (R)-3-Ureidoisobutyrate (R03055, EC 3.5.2.2). Catalysed by dihydropyrimidinase: hydA.
  4-Imidazolone-5-propanoate <=> N-Formimino-L-glutamate. 4-Imidazolone-5-propanoate + H2O <=> N-Formimino-L-glutamate (R02288, EC 3.5.2.7). Catalysed by imidazolonepropionase: hutI (EZH22_25580).
  (S)-Malate <=> Glyoxylate. (S)-Malate + CoA <=> Acetyl-CoA + H2O + Glyoxylate (R00472, EC 2.3.3.9). Catalysed by malate synthase: aceB (EZH22_07190).
  L-Threonine <=> 2-Oxobutanoate. L-Threonine <=> 2-Oxobutanoate + Ammonia (R00996, EC 4.3.1.19). Catalysed by threonine dehydratase: EZH22_09730, EZH22_20180, EZH22_22895.
  S-Adenosyl-L-homocysteine <=> S-Ribosyl-L-homocysteine. S-Adenosyl-L-homocysteine + H2O <=> S-Ribosyl-L-homocysteine + Adenine (R00194, EC 3.2.2.9). Catalysed by adenosylhomocysteine nucleosidase: EZH22_11600.
  7,8-Dihydroneopterin 3'-triphosphate <=> 6-Pyruvoyltetrahydropterin. 7,8-Dihydroneopterin 3'-triphosphate <=> 6-Pyruvoyltetrahydropterin + Triphosphate (R04286, EC 4.2.3.12). Catalysed by 6-pyruvoyltetrahydropterin/6-carboxytetrahydropterin synthase: queD.
  D-Glyceraldehyde 3-phosphate <=> (5-Formylfuran-3-yl)methyl phosphate. (5-Formylfuran-3-yl)methyl phosphate + Orthophosphate + 2 H2O <=> 2 D-Glyceraldehyde 3-phosphate (R10935, EC 4.2.3.153). Catalysed by (5-formylfuran-3-yl)methyl phosphate synthase: EZH22_22955.
  L-Tyrosine <=> Tyramine. L-Tyrosine <=> Tyramine + CO2 (R00736, EC 4.1.1.28). Catalysed by aromatic-L-amino-acid/L-tryptophan decarboxylase: EZH22_04290.
  Tyramine <=> gamma-Glutamyltyramine. ATP + Tyramine + L-Glutamate <=> ADP + Orthophosphate + gamma-Glutamyltyramine (R10902, EC 6.3.4.24). Catalysed by tyramine---L-glutamate ligase: EZH22_23940.
  Ammonia <=> L-Glutamine. ATP + L-Glutamate + Ammonia <=> ADP + Orthophosphate + L-Glutamine (R00253, EC 6.3.1.2). Catalysed by glutamine synthetase: EZH22_00125, EZH22_01375, EZH22_03435, EZH22_04880, EZH22_14410, glnA (EZH22_19905).
  (2R)-3-Sulfolactate <=> 3-Sulfopyruvate. (2R)-3-Sulfolactate + NAD+ <=> 3-Sulfopyruvate + NADH + H+ (R07136, EC 1.1.1.37). Catalysed by malate dehydrogenase: mdh, EZH22_17810.
  Propanoyl-CoA <=> Propenoyl-CoA. Electron-transferring flavoprotein + Propanoyl-CoA <=> Reduced electron-transferring flavoprotein + Propenoyl-CoA (R04432, EC 1.3.8.1). Catalysed by butyryl-CoA dehydrogenase: EZH22_18195.
  3-Oxopropanoate <=> Acetyl-CoA. 3-Oxopropanoate + CoA + NAD+ <=> Acetyl-CoA + CO2 + NADH + H+ (R00705, EC 1.2.1.18, 1.2.1.27). Catalysed by malonate-semialdehyde dehydrogenase (acetylating) / methylmalonate-semialdehyde dehydrogenase: EZH22_05805, EZH22_06390, EZH22_24015.
  3-Oxopropanoate <=> Acetyl-CoA. 3-Oxopropanoate + CoA + NADP+ <=> Acetyl-CoA + CO2 + NADPH + H+ (R00706, EC 1.2.1.18). Catalysed by malonate-semialdehyde dehydrogenase (acetylating) / methylmalonate-semialdehyde dehydrogenase: EZH22_05805, EZH22_06390, EZH22_24015.
  D-Galacturonate <=> D-Tagaturonate (R01983, EC 5.3.1.12). Catalysed by glucuronate isomerase: uxaC.
  Uracil <=> (Z)-3-Ureidoacrylate peracid. Uracil + Reduced FMN + Oxygen <=> (Z)-3-Ureidoacrylate peracid + FMN (R09936, EC 1.14.99.46). Catalysed by flavin reductase: EZH22_01975.
  (Z)-3-Ureidoacrylate peracid <=> (Z)-3-Peroxyaminoacrylate. (Z)-3-Ureidoacrylate peracid + H2O <=> (Z)-3-Peroxyaminoacrylate + Carbamate (R09947, EC 3.5.1.110). Catalysed by ureidoacrylate peracid hydrolase: EZH22_02450.
  3-Aminopropanal <=> beta-Alanine. 3-Aminopropanal + NAD+ + H2O <=> beta-Alanine + NADH + H+ (R00904, EC 1.2.1.3). Catalysed by aldehyde dehydrogenase (NAD+): EZH22_02395, EZH22_05690, EZH22_12880, EZH22_29650.
  8-Amino-7-(carboxyamino)nonanoate <=> Dethiobiotin. 8-Amino-7-(carboxyamino)nonanoate + ATP <=> Dethiobiotin + ADP + Orthophosphate (R12934, EC 6.3.3.3). Catalysed by dethiobiotin synthetase: bioD.
  CDP-4-dehydro-6-deoxy-D-glucose <=> CDP-4-dehydro-3,6-dideoxy-D-glucose. CDP-4-dehydro-3,6-dideoxy-D-glucose + NAD+ + H2O <=> CDP-4-dehydro-6-deoxy-D-glucose + NADH + H+ (R03391, EC 1.17.1.1). Catalysed by CDP-4-dehydro-6-deoxyglucose reductase, E3: EZH22_01965.
  CDP-4-dehydro-6-deoxy-D-glucose <=> CDP-4-dehydro-3,6-dideoxy-D-glucose. CDP-4-dehydro-3,6-dideoxy-D-glucose + NADP+ + H2O <=> CDP-4-dehydro-6-deoxy-D-glucose + NADPH + H+ (R03392, EC 1.17.1.1). Catalysed by CDP-4-dehydro-6-deoxyglucose reductase, E3: EZH22_01965.
  L-Histidine <=> Hercynine. L-Histidine + 3 S-Adenosyl-L-methionine + H+ <=> Hercynine + 3 S-Adenosyl-L-homocysteine (R01169, EC 2.1.1.44). Catalysed by L-histidine Nalpha-methyltransferase: egtD (EZH22_21365).
  UDP-2-acetamido-2-deoxy-alpha-D-ribo-hex-3-uluronate <=> UDP-2-acetamido-3-amino-2,3-dideoxy-alpha-D-glucuronate. UDP-2-acetamido-2-deoxy-alpha-D-ribo-hex-3-uluronate + L-Glutamate <=> UDP-2-acetamido-3-amino-2,3-dideoxy-alpha-D-glucuronate + 2-Oxoglutarate (R10141, EC 2.6.1.98). Catalysed by UDP-2-acetamido-2-deoxy-ribo-hexuluronate aminotransferase: EZH22_03325.
  GDP-mannose <=> GDP-4-dehydro-6-deoxy-D-mannose. GDP-mannose <=> GDP-4-dehydro-6-deoxy-D-mannose + H2O (R00888, EC 4.2.1.47). Catalysed by GDPmannose 4,6-dehydratase: gmd (EZH22_23245), gmd (EZH22_23635).
  1D-myo-Inositol 3-phosphate <=> myo-Inositol. 1D-myo-Inositol 3-phosphate + H2O <=> myo-Inositol + Orthophosphate (R01187, EC 3.1.3.25). Catalysed by myo-inositol-1(or 4)-monophosphatase: EZH22_15100.
  Glycerone <=> Glycerone phosphate. ATP + Glycerone <=> ADP + Glycerone phosphate (R01011, EC 2.7.1.29). Catalysed by glycerone kinase: EZH22_27140.
  gamma-L-Glutamylputrescine <=> gamma-Glutamyl-gamma-aminobutyraldehyde. gamma-L-Glutamylputrescine + H2O + Oxygen <=> gamma-Glutamyl-gamma-aminobutyraldehyde + Ammonia + Hydrogen peroxide (R07415, EC 1.4.3.-). Catalysed by gamma-glutamylputrescine oxidase: EZH22_04875.
  5-Hydroxy-L-tryptophan <=> Serotonin. 5-Hydroxy-L-tryptophan <=> Serotonin + CO2 (R02701, EC 4.1.1.28). Catalysed by aromatic-L-amino-acid/L-tryptophan decarboxylase: EZH22_04290.
  3,4-Dihydroxy-L-phenylalanine <=> Dopamine. 3,4-Dihydroxy-L-phenylalanine <=> Dopamine + CO2 (R02080, EC 4.1.1.28). Catalysed by aromatic-L-amino-acid/L-tryptophan decarboxylase: EZH22_04290.
  UDP-alpha-D-galactose <=> UDP-glucose. UDP-glucose <=> UDP-alpha-D-galactose (R00291, EC 5.1.3.2). Catalysed by UDP-glucose 4-epimerase: EZH22_19590, galE (EZH22_23150), EZH22_23625.
  1-Acyl-sn-glycerol 3-phosphate <=> Phosphatidate. Phosphatidate + CoA <=> 1-Acyl-sn-glycerol 3-phosphate + Acyl-CoA (R02241, EC 2.3.1.51). Catalysed by 1-acyl-sn-glycerol-3-phosphate acyltransferase: EZH22_08335.
  1-Pyrroline-4-hydroxy-2-carboxylate <=> 2,5-Dioxopentanoate. 1-Pyrroline-4-hydroxy-2-carboxylate + H2O <=> 2,5-Dioxopentanoate + Ammonia (R02280, EC 3.5.4.22). Catalysed by 1-pyrroline-4-hydroxy-2-carboxylate deaminase: EZH22_09840.
  2,5-Dioxopentanoate <=> 2-Oxoglutarate. 2,5-Dioxopentanoate + NADP+ + H2O <=> 2-Oxoglutarate + NADPH + H+ (R00264, EC 1.2.1.3). Catalysed by aldehyde dehydrogenase (NAD+): EZH22_02395, EZH22_05690, EZH22_12880, EZH22_29650.
  (S)-1-Pyrroline-5-carboxylate <=> L-Proline. L-Proline + NAD+ <=> (S)-1-Pyrroline-5-carboxylate + NADH + H+ (R01248, EC 1.5.1.2). Catalysed by pyrroline-5-carboxylate reductase: EZH22_11090.
  D-glycero-alpha-D-manno-Heptose 1,7-bisphosphate <=> D-glycero-alpha-D-manno-Heptose 1-phosphate. D-glycero-alpha-D-manno-Heptose 1,7-bisphosphate + H2O <=> D-glycero-alpha-D-manno-Heptose 1-phosphate + Orthophosphate (R09771, EC 3.1.3.83). Catalysed by D-glycero-D-manno-heptose 1,7-bisphosphate phosphatase: EZH22_04805.
  Canthaxanthin <=> Phoenicoxanthin. Canthaxanthin + 2 Reduced ferredoxin + H+ + Oxygen <=> Phoenicoxanthin + 2 Oxidized ferredoxin + H2O (R07568, EC 1.14.15.24). Catalysed by beta-carotene 3-hydroxylase: EZH22_22050.
  Phoenicoxanthin <=> Astaxanthin. Phoenicoxanthin + 2 Reduced ferredoxin + H+ + Oxygen <=> Astaxanthin + 2 Oxidized ferredoxin + H2O (R07572, EC 1.14.15.24). Catalysed by beta-carotene 3-hydroxylase: EZH22_22050.
  Prephenate <=> Phenylpyruvate. Prephenate <=> Phenylpyruvate + H2O + CO2 (R01373, EC 4.2.1.51, 4.2.1.91). Catalysed by cyclohexadienyl dehydratase: EZH22_09380; prephenate dehydratase: EZH22_11185.
  Phenylpyruvate <=> L-Phenylalanine. L-Phenylalanine + 2-Oxoglutarate <=> Phenylpyruvate + L-Glutamate (R00694, EC 2.6.1.1, 2.6.1.9). Catalysed by aspartate aminotransferase: EZH22_14795; histidinol-phosphate aminotransferase: EZH22_13445.
  Prephenate <=> 3-(4-Hydroxyphenyl)pyruvate. Prephenate + NAD+ <=> 3-(4-Hydroxyphenyl)pyruvate + CO2 + NADH + H+ (R01728, EC 1.3.1.12). Catalysed by cyclohexadieny/prephenate dehydrogenase: EZH22_13440.
  L-Arogenate <=> L-Tyrosine. L-Arogenate + NAD+ <=> L-Tyrosine + CO2 + NADH + H+ (R00732, EC 1.3.1.43). Catalysed by cyclohexadieny/prephenate dehydrogenase: EZH22_13440.
  Toluene <=> Benzyl alcohol. Benzyl alcohol + 2 Oxidized ferredoxin + H2O <=> Toluene + Oxygen + 2 Reduced ferredoxin + 2 H+ (R02550, EC 1.14.13.-). Catalysed by toluene monooxygenase system protein A: EZH22_10110, EZH22_30920; toluene monooxygenase system protein B: EZH22_10105, EZH22_30915; toluene monooxygenase system ferredoxin subunit: EZH22_10100, EZH22_20215; toluene monooxygenase system protein D: EZH22_10095, EZH22_30905; toluene monooxygenase system protein E: EZH22_10090, EZH22_30900.
  Phthalate <=> cis-4,5-Dihydroxycyclohexa-1(6),2-diene-1,2-dicarboxylate. Phthalate + Oxygen + NADH + H+ <=> cis-4,5-Dihydroxycyclohexa-1(6),2-diene-1,2-dicarboxylate + NAD+ (R03630, EC 1.14.12.7). Catalysed by phthalate 4,5-dioxygenase: EZH22_10365.
  L-Arogenate <=> L-Phenylalanine. L-Arogenate <=> L-Phenylalanine + H2O + CO2 (R00691, EC 4.2.1.51, 4.2.1.91). Catalysed by cyclohexadienyl dehydratase: EZH22_09380; prephenate dehydratase: EZH22_11185.
  Nitrate <=> Nitrite. Nitrate + Hydroquinone <=> Nitrite + Quinone + H2O (R09497, EC 1.7.5.1). Catalysed by nitrate reductase / nitrite oxidoreductase, beta subunit: narH; nitrate reductase gamma subunit: narI.
  Methanol <=> Formaldehyde. Methanol + 2 Ferricytochrome cL <=> Formaldehyde + 2 Ferrocytochrome cL + 2 H+ (R01146, EC 1.1.2.10, 1.1.2.7). Catalysed by methanol dehydrogenase (cytochrome c) subunit 1: EZH22_24275; methanol dehydrogenase (cytochrome c) subunit 2: EZH22_24260; lanthanide-dependent methanol dehydrogenase: EZH22_07465.
  D-Glucose 1-phosphate <=> D-Glucose 6-phosphate (R08639, EC 5.4.2.2). Catalysed by phosphomannomutase / phosphoglucomutase: EZH22_05425.
  Thiosulfate <=> Tetrathionate. 2 Thiosulfate + 2 Ferricytochrome c <=> Tetrathionate + 2 Ferrocytochrome c (R00029, EC 1.8.2.2). Catalysed by thiosulfate dehydrogenase: EZH22_13645.
  UDP-N-acetyl-alpha-D-glucosamine <=> UDP-N-acetyl-D-mannosamine (R00420, EC 5.1.3.14). Catalysed by UDP-N-acetylglucosamine 2-epimerase (non-hydrolysing): wecB (EZH22_07365).
  Hexadecanoic acid <=> Palmitoyl-CoA. ATP + Hexadecanoic acid + CoA <=> AMP + Palmitoyl-CoA + Diphosphate (R01280, EC 6.2.1.3). Catalysed by long-chain-fatty-acid---CoA ligase: EZH22_02670, EZH22_05250, EZH22_07310, EZH22_10295, EZH22_18555, EZH22_28705, EZH22_28890.
  Ubiquinone + NADH + H+ => Ubiquinol + NAD+. Ubiquinone + NADH + H+ + 4 H+ <=> Ubiquinol + NAD+ + 4 H+ (R11945, EC 7.1.1.2). Catalysed by NADH-quinone oxidoreductase subunit A: EZH22_23825; NADH-quinone oxidoreductase subunit B: EZH22_23820; NADH-quinone oxidoreductase subunit C: EZH22_23815; NADH-quinone oxidoreductase subunit D: EZH22_23810; NADH-quinone oxidoreductase subunit F: nuoF (EZH22_23800); NADH-quinone oxidoreductase subunit H: nuoH (EZH22_23785); NADH-quinone oxidoreductase subunit I: nuoI (EZH22_23780); NADH-quinone oxidoreductase subunit J: EZH22_23775; NADH-quinone oxidoreductase subunit K: nuoK (EZH22_23770); NADH-quinone oxidoreductase subunit L: nuoL (EZH22_23765); NADH-quinone oxidoreductase subunit M: EZH22_23760; NADH-quinone oxidoreductase subunit N: nuoN (EZH22_23755).
  Thiosulfate <=> Sulfate. Thiosulfate + 5 H2O + 8 Ferricytochrome c <=> 2 Sulfate + 8 Ferrocytochrome c + 10 H+ (R10151). Catalysed by L-cysteine S-thiosulfotransferase: soxA (EZH22_00525); L-cysteine S-thiosulfotransferase: soxX (EZH22_00530); S-sulfosulfanyl-L-cysteine sulfohydrolase: soxB (EZH22_00510); sulfane dehydrogenase subunit SoxC: soxC (EZH22_00505); sulfur-oxidizing protein SoxY: soxY (EZH22_00520), EZH22_07445; sulfur-oxidizing protein SoxZ: soxZ (EZH22_00515), soxZ (EZH22_20875); S-disulfanyl-L-cysteine oxidoreductase SoxD: EZH22_00500.
  Anthranilate <=> Catechol. Anthranilate + Oxygen + NADH + H+ <=> Catechol + Ammonia + CO2 + NAD+ (R00823, EC 1.14.12.1). Catalysed by anthranilate 1,2-dioxygenase small subunit: EZH22_23460.
  Anthranilate <=> Catechol. Anthranilate + Oxygen + NADPH + H+ <=> Catechol + Ammonia + CO2 + NADP+ (R00825, EC 1.14.12.1). Catalysed by anthranilate 1,2-dioxygenase small subunit: EZH22_23460.
  Hydrogen sulfide <=> Sulfur. Hydrogen sulfide + 2 Ferricytochrome c <=> Sulfur + 2 Ferrocytochrome c + 2 H+ (R09499, EC 1.8.2.3). Catalysed by sulfide dehydrogenase [flavocytochrome c] flavoprotein chain: EZH22_00485.
  2-Oxoadipate <=> Glutaryl-CoA. 2-Oxoadipate + CoA + NAD+ <=> Glutaryl-CoA + CO2 + NADH + H+ (R01933, EC 1.2.1.-). Catalysed by dihydrolipoyl dehydrogenase: lpdA, EZH22_03840; 2-oxoglutarate dehydrogenase E2 component (dihydrolipoamide succinyltransferase): odhB.
  Malonyl-[acyl-carrier protein] + Hexadecanoyl-[acp] <=> 3-Oxostearoyl-[acp]. Hexadecanoyl-[acp] + Malonyl-[acyl-carrier protein] <=> 3-Oxostearoyl-[acp] + Acyl-carrier protein + CO2 (R07762, EC 2.3.1.179, 2.3.1.41). Catalysed by 3-oxoacyl-[acyl-carrier-protein] synthase I: fabB; 3-oxoacyl-[acyl-carrier-protein] synthase II: fabF.
  3-Oxostearoyl-[acp] <=> (3R)-3-Hydroxyoctadecanoyl-[acyl-carrier protein]. 3-Oxostearoyl-[acp] + NADPH + H+ <=> (3R)-3-Hydroxyoctadecanoyl-[acyl-carrier protein] + NADP+ (R07763, EC 1.1.1.100). Catalysed by 3-oxoacyl-[acyl-carrier protein] reductase: EZH22_02845, EZH22_02850, EZH22_05075, EZH22_10310, EZH22_14315, EZH22_15210, EZH22_16535, EZH22_16690, EZH22_25740, fabG, EZH22_28050.
  (3R)-3-Hydroxyoctadecanoyl-[acyl-carrier protein] <=> (2E)-Octadecenoyl-[acp]. (3R)-3-Hydroxyoctadecanoyl-[acyl-carrier protein] <=> (2E)-Octadecenoyl-[acp] + H2O (R07764, EC 2.3.1.-, 4.2.1.-). Catalysed by 3-hydroxyacyl-[acyl-carrier-protein] dehydratase: EZH22_16550, fabZ.
  (2E)-Octadecenoyl-[acp] <=> Octadecanoyl-[acyl-carrier protein]. (2E)-Octadecenoyl-[acp] + NADH + H+ <=> Octadecanoyl-[acyl-carrier protein] + NAD+ (R07765, EC 1.3.1.9). Catalysed by enoyl-[acyl-carrier protein] reductase I: fabI.
  Retinol <=> Retinal. Retinol + NAD+ <=> Retinal + NADH + H+ (R02124, EC 1.1.1.1). Catalysed by S-(hydroxymethyl)glutathione dehydrogenase / alcohol dehydrogenase: EZH22_18140; alcohol dehydrogenase, propanol-preferring: EZH22_04505.
  Links beta-Carotene and Zeaxanthin. beta-Carotene + 4 Reduced ferredoxin + 2 H+ + 2 Oxygen <=> Zeaxanthin + 4 Oxidized ferredoxin + 2 H2O (R09747, EC 1.14.15.24). Catalysed by beta-carotene 3-hydroxylase: EZH22_22050.
  CoA <=> Acyl-carrier protein. CoA + Apo-[acyl-carrier protein] <=> Adenosine 3',5'-bisphosphate + Acyl-carrier protein (R01625, EC 2.7.8.7, 2.7.8.-). Catalysed by holo-[acyl-carrier protein] synthase: EZH22_19310; 4'-phosphopantetheinyl transferase: EZH22_09510.
  Pantetheine 4'-phosphate <=> Dephospho-CoA. Dephospho-CoA + H2O <=> Pantetheine 4'-phosphate + AMP (R03036, EC 3.6.1.9). Catalysed by nucleoside triphosphate diphosphatase: mazG (EZH22_20640).
  Acetyl-CoA <=> Malonyl-CoA. Malonyl-CoA <=> Acetyl-CoA + CO2 (R00233, EC 4.1.1.9). Catalysed by malonyl-CoA decarboxylase: EZH22_13850.
  Acetoacetyl-CoA <=> Acetoacetate. Succinyl-CoA + Acetoacetate <=> Succinate + Acetoacetyl-CoA (R00410, EC 2.8.3.5). Catalysed by 3-oxoacid CoA-transferase subunit A: EZH22_03380; 3-oxoacid CoA-transferase subunit B: EZH22_03385.
  Acetoacetyl-CoA <=> (S)-3-Hydroxybutanoyl-CoA. (S)-3-Hydroxybutanoyl-CoA + NADP+ <=> Acetoacetyl-CoA + NADPH + H+ (R01976, EC 1.1.1.157). Catalysed by 3-hydroxybutyryl-CoA dehydrogenase: EZH22_07090, EZH22_12555, EZH22_14115.
  (S)-3-Hydroxybutanoyl-CoA <=> (R)-3-Hydroxybutanoyl-CoA (R03276, EC 5.1.2.3). Catalysed by 3-hydroxyacyl-CoA dehydrogenase / enoyl-CoA hydratase / 3-hydroxybutyryl-CoA epimerase: EZH22_12390.
  (R)-3-Hydroxybutanoyl-CoA <=> Poly-beta-hydroxybutyrate. n (R)-3-Hydroxybutanoyl-CoA <=> Poly-beta-hydroxybutyrate + n CoA (R04254, EC 2.3.1.304). Catalysed by poly[(R)-3-hydroxyalkanoate] polymerase subunit PhaC: EZH22_04510, phaC (EZH22_18105).
  Poly-beta-hydroxybutyrate <=> (R)-3-((R)-3-Hydroxybutanoyloxy)butanoate. Poly-beta-hydroxybutyrate + H2O <=> Poly[(R)-3-hydroxybutanoate]x + (R)-3-((R)-3-Hydroxybutanoyloxy)butanoate (R05118, EC 3.1.1.75). Catalysed by poly(3-hydroxybutyrate) depolymerase: EZH22_06700, EZH22_06785, EZH22_14665.
  3-Oxopropanoate <=> beta-Alanine. L-Alanine + 3-Oxopropanoate <=> Pyruvate + beta-Alanine (R00907, EC 2.6.1.18). Catalysed by beta-alanine--pyruvate transaminase: EZH22_05420, EZH22_05855.
  3-Oxopropanoate <=> beta-Alanine. beta-Alanine + 2-Oxoglutarate <=> 3-Oxopropanoate + L-Glutamate (R00908, EC 2.6.1.19). Catalysed by 4-aminobutyrate aminotransferase / (S)-3-amino-2-methylpropionate transaminase / 5-aminovalerate transaminase: EZH22_24155.
  Propanoyl-CoA <=> Propanoyl phosphate. Propanoyl-CoA + Orthophosphate <=> Propanoyl phosphate + CoA (R00921, EC 2.3.1.8). Catalysed by phosphate acetyltransferase: pta, EZH22_15700.
  Methylmalonate <=> (R)-Methylmalonyl-CoA. Methylmalonate + CoA + ATP <=> (R)-Methylmalonyl-CoA + AMP + Diphosphate (R03383, EC 6.2.1.-). Catalysed by malonyl-CoA/methylmalonyl-CoA synthetase: EZH22_13845.
  Propanoyl-CoA <=> 2-Methylacetoacetyl-CoA. Propanoyl-CoA + Acetyl-CoA <=> CoA + 2-Methylacetoacetyl-CoA (R00927, EC 2.3.1.16). Catalysed by acetyl-CoA acyltransferase: EZH22_18540.
  2-Chloro-3-oxoadipate <=> 2,5-Dichloro-4-oxohex-2-enedioate. 2,5-Dichloro-4-oxohex-2-enedioate + 2 NADH + 2 H+ <=> 2-Chloro-3-oxoadipate + Hydrochloric acid + 2 NAD+ (R06848, EC 1.3.1.32). Catalysed by maleylacetate reductase: EZH22_27570.
  2,5-Dichloro-4-oxohex-2-enedioate <=> 2,5-Dichloro-carboxymethylenebut-2-en-4-olide. 2,5-Dichloro-carboxymethylenebut-2-en-4-olide + H2O <=> 2,5-Dichloro-4-oxohex-2-enedioate (R06835, EC 3.1.1.45). Catalysed by carboxymethylenebutenolidase: EZH22_25145.
  L-Glutamate <=> L-Glutamine. L-Glutamine + H2O <=> L-Glutamate + Ammonia (R00256, EC 3.5.1.2, 6.3.5.5). Catalysed by glutaminase: glsA (EZH22_25495), glsA (EZH22_26730); carbamoyl-phosphate synthase large subunit: carB; carbamoyl-phosphate synthase small subunit: carA; phosphoribosylformylglycinamidine synthase subunit PurQ / glutaminase: purQ.
  L-Glutamate <=> D-Glutamate (R00260, EC 5.1.1.3). Catalysed by glutamate racemase: EZH22_19120.
  2-Oxoglutarate <=> L-Glutamate. 2 L-Glutamate + NADP+ <=> L-Glutamine + 2-Oxoglutarate + NADPH + H+ (R00114, EC 1.4.1.13). Catalysed by glutamate synthase (NADPH) large chain: gltB; glutamate synthase (NADPH) small chain: EZH22_03210.
  L-Glutamate <=> (S)-1-Pyrroline-5-carboxylate. (S)-1-Pyrroline-5-carboxylate + NAD+ + 2 H2O <=> L-Glutamate + NADH + H+ (R00707, EC 1.2.1.88). Catalysed by RHH-type transcriptional regulator, proline utilization regulon repressor / proline dehydrogenase / delta 1-pyrroline-5-carboxylate dehydrogenase: putA.
  2-Oxoglutarate <=> L-Glutamate. L-Glutamate + NAD+ + H2O <=> 2-Oxoglutarate + Ammonia + NADH + H+ (R00243, EC 1.4.1.2). Catalysed by glutamate dehydrogenase: EZH22_16630.
  Glyoxylate <=> 2-Hydroxy-3-oxopropanoate. 2 Glyoxylate <=> 2-Hydroxy-3-oxopropanoate + CO2 (R00013, EC 4.1.1.47). Catalysed by tartronate-semialdehyde synthase: gcl (EZH22_11545).
  Glyoxylate <=> Glycolate. Glycolate + NADP+ <=> Glyoxylate + NADPH + H+ (R00465, EC 1.1.1.79). Catalysed by glyoxylate/hydroxypyruvate reductase: EZH22_03605, EZH22_09395.
  (4R)-4-Hydroxy-2-oxoglutarate <=> L-erythro-4-Hydroxyglutamate. L-erythro-4-Hydroxyglutamate + 2-Oxoglutarate <=> (4R)-4-Hydroxy-2-oxoglutarate + L-Glutamate (R05052, EC 2.6.1.1). Catalysed by aspartate aminotransferase: EZH22_14795.
  L-erythro-4-Hydroxyglutamate <=> L-1-Pyrroline-3-hydroxy-5-carboxylate. L-1-Pyrroline-3-hydroxy-5-carboxylate + NAD+ + 2 H2O <=> L-erythro-4-Hydroxyglutamate + NADH + H+ (R04444, EC 1.2.1.88). Catalysed by RHH-type transcriptional regulator, proline utilization regulon repressor / proline dehydrogenase / delta 1-pyrroline-5-carboxylate dehydrogenase: putA.
  L-erythro-4-Hydroxyglutamate <=> L-1-Pyrroline-3-hydroxy-5-carboxylate. L-1-Pyrroline-3-hydroxy-5-carboxylate + NADP+ + 2 H2O <=> L-erythro-4-Hydroxyglutamate + NADPH + H+ (R04445, EC 1.2.1.88). Catalysed by RHH-type transcriptional regulator, proline utilization regulon repressor / proline dehydrogenase / delta 1-pyrroline-5-carboxylate dehydrogenase: putA.
  L-erythro-4-Hydroxyglutamate <=> L-4-Hydroxyglutamate semialdehyde. L-erythro-4-Hydroxyglutamate + NADH + H+ <=> L-4-Hydroxyglutamate semialdehyde + NAD+ + H2O (R05051, EC 1.2.1.88). Catalysed by RHH-type transcriptional regulator, proline utilization regulon repressor / proline dehydrogenase / delta 1-pyrroline-5-carboxylate dehydrogenase: putA.
  (4R)-4-Hydroxy-2-oxoglutarate <=> L-erythro-4-Hydroxyglutamate. D-Aspartate + (4R)-4-Hydroxy-2-oxoglutarate <=> Oxaloacetate + L-erythro-4-Hydroxyglutamate (R05053, EC 2.6.1.21). Catalysed by D-alanine transaminase: EZH22_20695.
  Glyoxylate <=> Glycolate. Glycolate + Acceptor <=> Glyoxylate + Reduced acceptor (R00476, EC 1.1.99.14). Catalysed by glycolate dehydrogenase FAD-linked subunit: EZH22_07170, EZH22_29620; glycolate dehydrogenase FAD-binding subunit: glcE, EZH22_29615; glycolate dehydrogenase iron-sulfur subunit: glcF.
  Pyridoxine <=> Pyridoxine phosphate. ATP + Pyridoxine <=> ADP + Pyridoxine phosphate (R01909, EC 2.7.1.35). Catalysed by pyridoxine kinase: pdxY (EZH22_03660).
  Hydroxypyruvate <=> 2-Hydroxy-3-oxopropanoate (R01394, EC 5.3.1.22). Catalysed by hydroxypyruvate isomerase: hyi (EZH22_11540).
  alpha-Aminopropiononitrile <=> Alanine. alpha-Aminopropiononitrile + 2 H2O <=> Alanine + Ammonia (R03542, EC 3.5.5.1). Catalysed by nitrilase: EZH22_00110, EZH22_02740, EZH22_21175.
